One subsystem of SRR9222194.asm1 (Gibbons-Lab/2021_microbiome_course_data), a genome-scale metabolic model of an organism or community that the file does not name: 27 reactions and 18 genes.
The model file names no subsystems; reactions are grouped by the subsystem or pathway that their identifiers have in BiGG, VMH, KEGG or MetaCyc, so a group may be only a fragment of its pathway.

1. Acireductone dioxygenase, EC 1.13.11.54
   1,2-Dihydroxy-5-(methylthio)pent-1-en-3-one + O2 → 4-Methylthio-2-oxobutanoate + Formate + H+  (cytosol)

2. Methionine transaminase, EC 2.6.1.5, 2.6.1.57
   4-Methylthio-2-oxobutanoate + L-Glutamate ⇌ 2-Oxoglutarate + H+ + L-Methionine  (cytosol)
   Genes: k141_810_45

3. Methionine adenosyltransferase, EC 2.5.1.6
   ATP + H2O + L-Methionine → S-Adenosyl-L-methionine + Phosphate + Diphosphate  (cytosol)
   Genes: k141_681_341 or (k141_681_341 and k141_768_38)

4. Cytosine 5 methyltransferase, EC 2.1.1.37
   S-Adenosyl-L-methionine + Cytosine ⇌ 5-Methylcytosine + S-Adenosyl-L-homocysteine + H+  (cytosol)
   Genes: k141_852_4

5. S-adenosylhomocysteine nucleosidase, EC 3.2.2.9
   S-Adenosyl-L-homocysteine + H2O → Adenine + S-Ribosyl-L-homocysteine  (cytosol)
   Genes: k141_763_27

6. Adenosylhomocysteinase, EC 3.3.1.1
   S-Adenosyl-L-homocysteine + H2O ⇌ Adenosine + L-Homocysteine  (cytosol)
   Genes: k141_258_71

7. Cystathionine beta synthase, EC 4.2.1.22
   L-Homocysteine + L-Serine → L-Cystathionine + H2O  (cytosol)
   Genes: k141_403_93

8. Cystathionine g lyase, EC 4.4.1.1
   L-Cystathionine + H2O → 2-Oxobutanoate + L-Cysteine + Ammonium  (cytosol)
   Genes: k141_375_121 or k141_768_10

9. Metb1 (rev), EC 2.5.1.48
   O Acetyl L homoserine + L-Cysteine ⇌ Acetate + L-Cystathionine + H+  (cytosol)
   Genes: k141_768_10

10. HCYSS2
   Acetate + H+ + L-Homocysteine + Sulfite + Oxidized thioredoxin → O Acetyl L homoserine + Reduced thioredoxin + Thiosulfate  (cytosol)
   Genes: k141_768_10

11. O acetylhomoserine  thiol  lyase, EC 2.5.1.49
   O Acetyl L homoserine + Methanethiol → Acetate + H+ + L-Methionine  (cytosol)
   Genes: k141_768_10 or (k141_375_121 and k141_403_93)

12. Methionine g lyase, EC 4.4.1.11
   H2O + L-Methionine → 2-Oxobutanoate + Methanethiol + Ammonium  (cytosol)
   Genes: k141_375_121 or k141_768_10

13. Methionine oxidation (spontaneous)
   Hydrogen peroxide + L-Methionine → H2O + L-Methionine Sulfoxide  (cytosol)
   Genes: none (spontaneous)

14. L-methionine-S-oxide reductase, EC 1.8.4.13, 1.8.4.14
   L-Methionine Sulfoxide + Reduced thioredoxin → H2O + L-Methionine + Oxidized thioredoxin  (cytosol)
   Genes: k141_552_55 or k141_810_37 or (k141_403_308 and k141_810_37) or (k141_552_55 and k141_810_37)

15. Methionine oxidation 2 (spontaneous)
   Hydrogen peroxide + L-Methionine → H2O + L-methionine-R-sulfoxide  (cytosol)
   Genes: none (spontaneous)

16. L-methionine-R-sulfoxide reductase, EC 1.8.4.14
   L-methionine-R-sulfoxide + Reduced thioredoxin → H2O + L-Methionine + Oxidized thioredoxin  (cytosol)
   Genes: k141_552_55 or k141_810_37 or (k141_403_308 and k141_810_37) or (k141_552_55 and k141_810_37)

17. MS_1
   L-Homocysteine + 5 Methyltetrahydropteroyltri L glutamate C25H36N8O12 ⇌ Tetrahydropteroyltri L glutamate C24H34N8O12 + L-Methionine  (cytosol)
   Genes: k141_795_4

18. O acetylhomoserine  thiol  lyase, EC 2.5.1.49
   O Acetyl L homoserine + Hydrogen sulfide → Acetate + H+ + L-Homocysteine  (cytosol)
   Genes: k141_375_121 or k141_768_10

19. Homocysteine S-methyltransferase, EC 2.1.1.10
   S-Adenosyl-L-methionine + L-Homocysteine → S-Adenosyl-L-homocysteine + H+ + L-Methionine  (cytosol)
   Genes: k141_747_47 or k141_768_55

20. Methionine synthase, EC 2.1.1.13
   5-Methyltetrahydrofolate + L-Homocysteine → H+ + L-Methionine + 5,6,7,8-Tetrahydrofolate  (cytosol)
   Genes: k141_747_47

21. O succinylhomoserine lyase  H2S, EC 2.5.1.-, 2.5.1.48
   Hydrogen sulfide + O-Succinyl-L-homoserine ⇌ L-Homocysteine + Succinate + H+  (cytosol)
   Genes: k141_375_121 or k141_768_10

22. O-succinylhomoserine lyase (H2S), EC 2.5.1.-, 2.5.1.48
   Hydrogen sulfide + O-Succinyl-L-homoserine ⇌ H+ + L-Homocysteine + Succinate  (cytosol)
   Genes: k141_375_121 or k141_768_10

23. Cystathionine b-lyase, EC 4.4.1.8
   L-Cystathionine + H2O → L-Homocysteine + Ammonium + Pyruvate  (cytosol)
   Genes: k141_403_105 or k141_552_96 or k141_768_10

24. O-succinylhomoserine lyase (L-cysteine), EC 2.5.1.48
   L-Cysteine + O-Succinyl-L-homoserine → L-Cystathionine + H+ + Succinate  (cytosol)
   Genes: k141_375_121 or k141_768_10

25. Homoserine O trans acetylase, EC 2.3.1.31
   Acetyl-CoA + L-Homoserine → O Acetyl L homoserine + CoA  (cytosol)
   Genes: k141_768_10 or k141_795_254

26. Homoserine O-succinyltransferase, EC 2.3.1.46
   L-Homoserine + Succinyl-CoA → CoA + O-Succinyl-L-homoserine  (cytosol)
   Genes: k141_795_254

27. O succinylhomoserine lyase  elimination   reversible, EC 2.5.1.48, 4.2.99.9
   H2O + O-Succinyl-L-homoserine → 2-Oxobutanoate + H+ + Ammonium + Succinate  (cytosol)
   Genes: k141_375_121 or k141_768_10

Subsystem: Methionine Metabolism